Glycerolipid metabolism - Streptomyces sp. CCM_MD2014
KEGG pathway strd00561
Organism: Streptomyces sp. CCM_MD2014 (Prokaryotes > Bacteria > Actinomycetota > Streptomyces)
Genes are placed on KEGG's reference pathway by orthology. The organism may not use every step.
Class: Metabolism > Lipid metabolism

Reactions
- 1-Acyl-sn-glycerol 3-phosphate => Phosphatidate. Phosphatidate + CoA <=> 1-Acyl-sn-glycerol 3-phosphate + Acyl-CoA (R02241, EC 2.3.1.51). Catalysed by 1-acyl-sn-glycerol-3-phosphate acyltransferase: NI25_31340, NI25_30425, NI25_28565, NI25_33110.
- 1,2-Diacyl-sn-glycerol => Triacylglycerol. Triacylglycerol + CoA <=> 1,2-Diacyl-sn-glycerol + Acyl-CoA (R02251, EC 2.3.1.20). Catalysed by wax synthase / diacylglycerol O-acyltransferase: NI25_03380, NI25_32800; diacylglycerol O-acyltransferase / trehalose O-mycolyltransferase / mycolyltransferase Ag85: NI25_05335.
- sn-Glycerol 3-phosphate => Glycerol. sn-Glycerol 3-phosphate + H2O <=> Glycerol + Orthophosphate (R00841, EC 3.1.3.21). Catalysed by glycerol-1-phosphatase: NI25_30280.
- Glycerol => sn-Glycerol 3-phosphate. ATP + Glycerol <=> ADP + sn-Glycerol 3-phosphate (R00847, EC 2.7.1.30). Catalysed by glycerol kinase: glpK (NI25_30890), glpK (NI25_01150).
- Digalactosyl-diacylglycerol => 1,2-Diacyl-3-beta-D-galactosyl-sn-glycerol. Digalactosyl-diacylglycerol + H2O <=> 1,2-Diacyl-3-beta-D-galactosyl-sn-glycerol + D-Galactose (R04470, EC 3.2.1.22). Catalysed by alpha-galactosidase: NI25_01255; alpha-galactosidase: NI25_34100.
- Glycerone => Glycerone phosphate. Phosphoenolpyruvate + Glycerone <=> Pyruvate + Glycerone phosphate (R01012, EC 2.7.1.121). Catalysed by phosphoenolpyruvate---glycerone phosphotransferase subunit DhaK: NI25_34400; phosphoenolpyruvate---glycerone phosphotransferase subunit DhaL: NI25_34395; phosphoenolpyruvate---glycerone phosphotransferase subunit DhaM: NI25_34390.
- D-Glyceraldehyde <=> D-Glycerate. D-Glyceraldehyde + NAD+ + H2O <=> D-Glycerate + NADH + H+ (R01752, EC 1.2.1.3). Catalysed by aldehyde dehydrogenase (NAD+): NI25_14340, NI25_30650, NI25_17220, NI25_36745.
- D-Glycerate => 2-Phospho-D-glycerate. D-Glycerate + ATP <=> 2-Phospho-D-glycerate + ADP (R08572, EC 2.7.1.165). Catalysed by glycerate 2-kinase: NI25_06070, NI25_28450.
- Glycerol <=> D-Glyceraldehyde. Glycerol + NADP+ <=> D-Glyceraldehyde + NADPH + H+ (R01041, EC 1.1.1.2). Catalysed by alcohol dehydrogenase (NADP+): NI25_14200, NI25_21680.
